One subsystem of Corynebacterium glutamicum ATCC 13032 (ModelSEED/ProjectNotebooks), a genome-scale metabolic model of Corynebacterium glutamicum ATCC 13032: 52 reactions and 40 genes.
The model file names no subsystems; reactions are grouped by the subsystem or pathway that their identifiers have in BiGG, VMH, KEGG or MetaCyc, so a group may be only a fragment of its pathway.

1. 5-Phosphoribosylamine:pyrophosphate phosphoribosyltransferase, EC 2.4.2.14
   L-Glutamine + PRPP + H2O -> PPi + L-Glutamate + 5-Phosphoribosylamine  (cytosol)
   Genes: peg_1509

2. 5-Phospho-D-ribosylamine:glycine ligase (ADP-forming), EC 6.3.4.13
   Glycine + 5-Phosphoribosylamine + ATP -> GAR + Phosphate + H+ + ADP  (cytosol)
   Genes: peg_1525

3. 10-Formyltetrahydrofolate:5'-phosphoribosylglycinamide, EC 2.1.2.2
   10-Formyltetrahydrofolate + GAR <-> Tetrahydrofolate + H+ + N-Formyl-GAR  (cytosol)
   Genes: peg_909

4. 10-Formyltetrahydrofolate:5'-phosphoribosyl-5-amino-4-, EC 2.1.2.3
   10-Formyltetrahydrofolate + AICAR <-> Tetrahydrofolate + FAICAR  (cytosol)
   Genes: peg_910

5. IMP 1,2-hydrolase (decyclizing), EC 2.1.2.3, 3.5.4.10
   IMP + H2O <-> FAICAR  (cytosol)
   Genes: peg_910

6. 5'-Phosphoribosylformylglycinamide:L-glutamine amido-ligase, EC 6.3.5.3
   L-Glutamine + ATP + H2O + N-Formyl-GAR -> L-Glutamate + 5'-Phosphoribosylformylglycinamidine + Phosphate + H+ + ADP  (cytosol)
   Genes: peg_1514 and peg_1513 and peg_1515

7. 2-(Formamido)-N1-(5-phosphoribosyl)acetamidine cyclo-ligase, EC 6.3.3.1
   5'-Phosphoribosylformylglycinamidine + ATP <-> Phosphate + AIR + H+ + ADP  (cytosol)
   Genes: peg_1508

8. Guanosine 5'-triphosphate pyrophosphohydrolase, EC 3.6.1.19, 3.6.1.8
   H2O + GTP -> PPi + GMP  (cytosol)
   Genes: peg_855

9. Guanosine 5'-monophosphate phosphohydrolase, EC 3.1.3.5
   GMP + H2O -> Guanosine + Phosphate + H+  (cytosol)
   Genes: peg_370 or peg_28

10. Guanosine ribohydrolase, EC 3.2.2.1, 3.2.2.8
   Guanosine + H2O <-> Guanine + D-Ribose  (cytosol)
   Genes: peg_1464 or peg_1308 or peg_2736

11. Adenosine ribohydrolase, EC 3.2.2.1, 3.2.2.7, 3.2.2.8
   Adenosine + H2O <-> Adenine + D-Ribose  (cytosol)
   Genes: peg_1464 or peg_1308 or peg_2736

12. Inosine ribohydrolase, EC 3.2.2.1, 3.2.2.2, 3.2.2.8
   H2O + Inosine <-> HYXN + D-Ribose  (cytosol)
   Genes: peg_1464 or peg_1308 or peg_2736

13. Xanthosine ribohydrolase, EC 3.2.2.1, 3.2.2.8
   Xanthosine + H2O <-> XAN + D-Ribose  (cytosol)
   Genes: peg_1464 or peg_1308 or peg_2736

14. XMP:pyrophosphate phosphoribosyltransferase, EC 2.4.2.22, 2.4.2.8
   XAN + PRPP -> PPi + XMP  (cytosol)
   Genes: peg_1542

15. Xanthosine-5'-phosphate:L-glutamine amido-ligase (AMP-forming), EC 6.3.5.2
   L-Glutamine + ATP + XMP + H2O -> PPi + L-Glutamate + GMP + AMP + H+  (cytosol)
   Genes: peg_697

16. ATP:(d)GMP phosphotransferase, EC 2.7.4.8
   GMP + ATP <-> GDP + ADP  (cytosol)
   Genes: peg_2089

17. IMP:NAD+ oxidoreductase, EC 1.1.1.205
   NAD + IMP + H2O <-> NADH + XMP + H+  (cytosol)
   Genes: peg_1440 or peg_693 or peg_694

18. Xanthosine 5'-phosphate phosphohydrolase, EC 3.1.3.5
   XMP + H2O -> Xanthosine + Phosphate + H+  (cytosol)
   Genes: peg_370 or peg_28

19. IMP:pyrophosphate phosphoribosyltransferase, EC 2.4.2.8
   HYXN + PRPP -> PPi + IMP  (cytosol)
   Genes: peg_1542

20. Inosine 5'-monophosphate phosphohydrolase, EC 3.1.3.5, 3.1.3.99
   IMP + H2O -> Phosphate + H+ + Inosine  (cytosol)
   Genes: peg_370 or peg_28

21. IMP:L-aspartate ligase (GDP-forming), EC 6.3.4.4
   L-Aspartate + IMP + GTP -> Adenylosuccinate + Phosphate + GDP + 2 H+  (cytosol)
   Genes: peg_1784

22. N6-(1,2-Dicarboxyethyl)AMP AMP-lyase, EC 4.3.2.2
   Adenylosuccinate <-> Fumarate + AMP  (cytosol)
   Genes: peg_1523

23. 1-(5'-Phosphoribosyl)-5-amino-4-(N-succinocarboxamide)-imidazole, EC 4.3.2.2
   SAICAR <-> Fumarate + AICAR  (cytosol)
   Genes: peg_1523

24. AMP phosphoribohydrolase, EC 3.2.2.4
   AMP + H2O <-> Adenine + ribose-5-phosphate  (cytosol)
   Genes: peg_132

25. AMP:pyrophosphate phosphoribosyltransferase, EC 2.4.2.7, 2.4.2.8
   PRPP + Adenine -> PPi + AMP  (cytosol)
   Genes: peg_2179

26. GMP:pyrophosphate phosphoribosyltransferase, EC 2.4.2.22, 2.4.2.7, 2.4.2.8
   Guanine + PRPP -> PPi + GMP  (cytosol)
   Genes: peg_1542

27. ATP:GTP 3'-pyrophosphotransferase, EC 2.7.6.5
   ATP + GTP <-> Guanosine 5'-triphosphate,3'-diphosphate + AMP  (cytosol)
   Genes: peg_2178

28. 2'-Deoxyinosine-5'-triphosphate pyrophosphohydrolase, EC 3.6.1.-, 3.6.1.19
   H2O + dITP -> PPi + dIMP  (cytosol)
   Genes: peg_855

29. ATP:nucleoside-diphosphate phosphatransferase, EC 2.7.4.6
   IDP + ATP <-> ITP + ADP  (cytosol)
   Genes: peg_2396

30. Inosine 5'-triphosphate pyrophosphohydrolase, EC 3.6.1.-, 3.6.1.19, 3.6.1.8
   ITP + H2O -> PPi + IMP  (cytosol)
   Genes: peg_855

31. 1-(5-Phospho-D-ribosyl)-5-amino-4-imidazolecarboxylate carboxy-lyase, EC 4.1.1.21
   5'-Phosphoribosyl-4-carboxy-5-aminoimidazole + H+ -> CO2 + AIR  (cytosol)
   Genes: peg_327 or peg_324

32. ADPribose ribophosphohydrolase, EC 3.6.1.-, 3.6.1.13, 3.6.1.21
   ADPribose + H2O -> ribose-5-phosphate + AMP  (cytosol)
   Genes: peg_1607

33. Urea amidohydrolase, EC 3.5.1.5
   2 H+ + H2O + Urea -> 2 NH3 + CO2  (cytosol)
   Genes: peg_122 and peg_123 and peg_124

34. Adenosine 5'-monophosphate phosphohydrolase, EC 3.1.3.5
   AMP + H2O -> Adenosine + Phosphate + H+  (cytosol)
   Genes: peg_370 or peg_28

35. ATP:sulfate adenylyltransferase, EC 2.7.7.4
   ATP + H+ + Sulfate <-> PPi + APS  (cytosol)
   Genes: peg_1897 and peg_1896

36. Ribonucleotide reductase: GDP, EC 1.17.4.1
   trdrd + GDP -> dGDP + trdox + H2O  (cytosol)
   Genes: peg_2684 and peg_2689 and peg_2690

37. ATP:(d)GMP phosphotransferase, EC 2.7.4.12, 2.7.4.8
   dGMP + ATP <-> dGDP + ADP  (cytosol)
   Genes: peg_2089

38. ATP:nucleoside-diphosphate phosphatransferase, EC 2.7.4.6
   dGDP + ATP <-> dGTP + ADP  (cytosol)
   Genes: peg_2396

39. 2'-Deoxyguanosine 5'-triphosphate pyrophosphohydrolase, EC 3.6.1.-, 3.6.1.19
   dGTP + H2O -> PPi + dGMP  (cytosol)
   Genes: peg_855

40. 2'-Deoxyguanosine 5'-monophosphate phosphohydrolase, EC 3.1.3.5
   dGMP + H2O -> Deoxyguanosine + Phosphate + H+  (cytosol)
   Genes: peg_370 or peg_28

41. dGTP triphosphohydrolase, EC 3.1.5.1
   dGTP + H2O <-> Triphosphate + Deoxyguanosine + H+  (cytosol)
   Genes: peg_2209

42. Ribonucleotide reductase: ADP, EC 1.17.4.1
   trdrd + ADP -> dADP + trdox + H2O  (cytosol)
   Genes: peg_2684 and peg_2689 and peg_2690

43. ATP:nucleoside-diphosphate phosphatransferase, EC 2.7.4.6
   ATP + dADP <-> dATP + ADP  (cytosol)
   Genes: peg_2396

44. ATP:AMP phosphotransferase, EC 2.7.4.11, 2.7.4.3
   ATP + dAMP <-> dADP + ADP  (cytosol)
   Genes: peg_592

45. XTP pyrophosphohydrolase, EC 3.6.1.-, 3.6.1.19, 3.6.1.66
   XTP + H2O -> PPi + XMP  (cytosol)
   Genes: peg_855

46. 2'-Deoxyadenosine 5'-monophosphate phosphohydrolase, EC 3.1.3.5
   dAMP + H2O -> Deoxyadenosine + Phosphate + H+  (cytosol)
   Genes: peg_370 or peg_28

47. ATP:nucleoside-diphosphate phosphatransferase, EC 2.7.4.6
   ATP + GDP <-> ADP + GTP  (cytosol)
   Genes: peg_2396

48. 1-(5-Phosphoribosyl)-5-amino-4-carboxyimidazole:L-aspartate ligase, EC 6.3.2.6
   5'-Phosphoribosyl-4-carboxy-5-aminoimidazole + L-Aspartate + ATP -> SAICAR + Phosphate + 2 H+ + ADP  (cytosol)
   Genes: peg_1522

49. ATP phosphohydrolase (protein-secreting), EC 3.6.1.15, 3.6.1.3, 3.6.1.5
   ATP + H2O -> Phosphate + H+ + ADP  (cytosol)
   Genes: none (spontaneous)

50. ATP:AMP phosphotransferase, EC 2.7.4.3
   ATP + AMP <-> 2 ADP  (cytosol)
   Genes: peg_592

51. rxn04457
   5-Hydroxy-2-oxo-4-ureido-2,5-dihydro-1H-imidazole-5-carboxylate + H+ -> CO2 + (R)-Allantoin  (cytosol)
   Genes: none (spontaneous)

52. rxn04456, EC 4.1.1.-
   5-Hydroxy-2-oxo-4-ureido-2,5-dihydro-1H-imidazole-5-carboxylate + H+ -> (S)(+)-Allantoin_C4H6N4O3 + CO2  (cytosol)
   Genes: none (spontaneous)

Genes: peg_370, peg_28, peg_1542, peg_697, peg_1464, peg_1308, peg_2736, peg_1509, peg_855, peg_2178, peg_2396, peg_1508, peg_327, peg_324, peg_1607, peg_122, peg_123, peg_124, peg_132, peg_1897, peg_1896, peg_2179, peg_909, peg_910, peg_1440, peg_693, peg_694, peg_1784, peg_2684, peg_2689, peg_2690, peg_1514, peg_1513, peg_1515, peg_1523, peg_2089, peg_592, peg_2209, peg_1525, peg_1522

Subsystem: Purine metabolism